A KEGG organism pathway
Organism: Mycobacterium tuberculosis Haarlem/NITR202 (Prokaryotes > Bacteria > Actinomycetota > Mycobacterium)
The steps and any description are KEGG's general ones. This genome's genes are matched to them by orthology.

[Reactions]
* Acetyl-CoA => Malonyl-CoA. ATP + Acetyl-CoA + HCO3- <=> ADP + Orthophosphate + Malonyl-CoA (R00742, EC 6.4.1.2). Catalysed by acetyl-CoA carboxylase biotin carboxyl carrier protein: I917_22595.
* Succinate <=> Fumarate. Quinone + Succinate <=> Hydroquinone + Fumarate (R02164, EC 1.3.5.1). Catalysed by succinate dehydrogenase flavoprotein subunit: sdhA (I917_01785); succinate dehydrogenase iron-sulfur subunit: I917_01780; succinate dehydrogenase cytochrome b subunit: I917_23320; succinate dehydrogenase membrane anchor subunit: I917_23325; succinate dehydrogenase iron-sulfur subunit: I917_11010; succinate dehydrogenase subunit C: I917_11015; succinate dehydrogenase subunit D: I917_11020.
* Acetoacetyl-CoA => Acetyl-CoA. 2 Acetyl-CoA <=> CoA + Acetoacetyl-CoA (R00238, EC 2.3.1.9). Catalysed by acetyl-CoA C-acetyltransferase: I917_01760, I917_06045, I917_13250, I917_24720.
* Acetyl-CoA => Pyruvate. 2 Reduced ferredoxin + Acetyl-CoA + CO2 + 2 H+ <=> 2 Oxidized ferredoxin + Pyruvate + CoA (R01196, EC 1.2.7.11). Catalysed by 2-oxoglutarate/2-oxoacid ferredoxin oxidoreductase subunit alpha: I917_17330.
* Pyruvate => Phosphoenolpyruvate. ATP + Pyruvate + Orthophosphate <=> AMP + Phosphoenolpyruvate + Diphosphate (R00206, EC 2.7.9.1). Catalysed by pyruvate, orthophosphate dikinase: I917_07970.
* Oxaloacetate => (S)-Malate. (S)-Malate + NAD+ <=> Oxaloacetate + NADH + H+ (R00342, EC 1.1.1.37). Catalysed by malate dehydrogenase: I917_08815.
* Succinate => Succinyl-CoA. ATP + Succinate + CoA <=> ADP + Orthophosphate + Succinyl-CoA (R00405, EC 6.2.1.5). Catalysed by succinyl-CoA synthetase alpha subunit: I917_06710; succinyl-CoA synthetase beta subunit: sucC (I917_06705).
* Succinyl-CoA => 2-Oxoglutarate. 2 Reduced ferredoxin + Succinyl-CoA + CO2 + 2 H+ <=> 2 Oxidized ferredoxin + 2-Oxoglutarate + CoA (R01197, EC 1.2.7.11, 1.2.7.3). Catalysed by 2-oxoglutarate/2-oxoacid ferredoxin oxidoreductase subunit alpha: I917_17330.
* 2-Oxoglutarate => Isocitrate. Isocitrate + NADP+ <=> 2-Oxoglutarate + CO2 + NADPH + H+ (R00267, EC 1.1.1.42). Catalysed by isocitrate dehydrogenase: I917_00440, I917_23440.
* 10-Formyltetrahydrofolate => 5,10-Methenyltetrahydrofolate. 5,10-Methenyltetrahydrofolate + H2O <=> 10-Formyltetrahydrofolate + H+ (R01655, EC 3.5.4.9). Catalysed by methylenetetrahydrofolate dehydrogenase (NADP+) / methenyltetrahydrofolate cyclohydrolase: I917_23600.
* 5,10-Methenyltetrahydrofolate => 5,10-Methylenetetrahydrofolate. 5,10-Methylenetetrahydrofolate + NADP+ <=> 5,10-Methenyltetrahydrofolate + NADPH (R01220, EC 1.5.1.5). Catalysed by methylenetetrahydrofolate dehydrogenase (NADP+) / methenyltetrahydrofolate cyclohydrolase: I917_23600.

Name of this pathway: Carbon fixation pathways in prokaryotes - Mycobacterium tuberculosis Haarlem/NITR202
KEGG pathway mtuh00720
Class: Metabolism > Energy metabolism
